Lactobacillus reuteri strain 105k (Tjmoutinho/Lactobacillus): genome-scale metabolic model of Limosilactobacillus reuteri
File 1598.338.xml in the GitHub repository Tjmoutinho/Lactobacillus.

The model has 1027 reactions, 1100 metabolites and 495 genes. Metabolites by compartment: cytosol 1017, extracellular 83.
The model file names no subsystems; reactions are grouped by the subsystem or pathway that their identifiers have in BiGG, VMH, KEGG or MetaCyc, so a group may be only a fragment of its pathway.

Subsystems (reactions, genes):
- Reactions with no subsystem: 271, 203
- Transport: 91, 61
- Exchange and demand reactions: 84, 0
- Purine metabolism: 58, 45
- Pyrimidine metabolism: 48, 37
- Glycolysis / Gluconeogenesis: 19, 31
- Arginine and proline metabolism: 18, 14
- Fatty acid biosynthesis: 17, 4
- Galactose metabolism: 15, 10
- Porphyrin and chlorophyll metabolism: 15, 3
- Glycine, serine and threonine metabolism: 14, 16
- Pentose phosphate pathway: 14, 20
- Fatty acid elongation: 13, 2
- Ubiquinone and other terpenoid-quinone biosynthesis: 13, 9
- Amino sugar and nucleotide sugar metabolism: 12, 15
- Pantothenate and CoA biosynthesis: 11, 7
- Pentose and glucuronate interconversions: 11, 15
- One carbon pool by folate: 11, 9
- Nicotinate and nicotinamide metabolism: 11, 9
- Folate biosynthesis: 10, 7
- Alanine, aspartate and glutamate metabolism: 10, 10
- Cysteine and methionine metabolism: 10, 13
- Glycerophospholipid metabolism: 9, 6
- Terpenoid backbone biosynthesis: 9, 8
- Propanoate metabolism: 8, 10
- Primary bile acid biosynthesis: 8, 4
- Riboflavin metabolism: 8, 5
- Thiamine metabolism: 8, 8
- Pyruvate metabolism: 8, 14
- Peptidoglycan biosynthesis: 7, 4
- Streptomycin biosynthesis: 7, 14
- Lysine biosynthesis: 7, 4
- Fructose and mannose metabolism: 7, 7
- Naphthalene degradation: 7, 5
- Starch and sucrose metabolism: 6, 5
- Vitamin B6 metabolism: 6, 3
- Anthocyanin biosynthesis: 6, 1
- Valine, leucine and isoleucine degradation: 6, 3
- Glutathione metabolism: 4, 5
- Glycerolipid metabolism: 4, 7
- Atrazine degradation: 4, 3
- Geraniol degradation: 4, 2
- Retinol metabolism: 4, 5
- Histidine metabolism: 4, 4
- Methane metabolism: 3, 4
- Phenylalanine metabolism: 3, 3
- alpha-Linolenic acid metabolism: 3, 1
- Fatty Acid Degradation: 3, 6
- Butanoate metabolism: 3, 2
- Drug metabolism - cytochrome P450: 3, 4
- Glyoxylate and dicarboxylate metabolism: 3, 3
- Tryptophan metabolism: 3, 2
- D-Glutamine and D-glutamate metabolism: 3, 3
- Sphingolipid metabolism: 2, 2
- Benzoate degradation: 2, 2
- Limonene and pinene degradation: 2, 1
- Ascorbate and aldarate metabolism: 2, 4
- Taurine and hypotaurine metabolism: 2, 2
- Inositol phosphate metabolism: 2, 1
- Steroid biosynthesis: 2, 1
- Carbon fixation in photosynthetic organisms: 2, 2
- Ether lipid metabolism: 2, 1
- superpathway of chorismate metabolism: 2, 1
- Polycyclic aromatic hydrocarbon degradation: 2, 1
- Lysine degradation: 2, 2
- Chloroalkane and chloroalkene degradation: 2, 4
- beta-Alanine metabolism: 2, 2
- D-Alanine metabolism: 2, 3
- Carotenoid biosynthesis: 2, 2
- Glycosphingolipid biosynthesis - ganglio series: 2, 3
- Zeatin biosynthesis: 2, 1
- Drug metabolism - other enzymes: 2, 4
- Biosynthesis of siderophore group nonribosomal peptides: 1, 1
- S-adenosyl-L-methionine cycle I: 1, 1
- (aminomethyl)phosphonate degradation: 1, 1
- Phosphonate and phosphinate metabolism: 1, 1
- pyruvate fermentation to opines: 1, 1
- L-proline biosynthesis II (from arginine): 1, 1
- fructan biosynthesis: 1, 1
- glycerol degradation I: 1, 1
- citrate lyase activation: 1, 1
- Clavulanic acid biosynthesis: 1, 2
- Aminobenzoate degradation: 1, 1
- acetyl-CoA fermentation to butanoate II: 1, 1
- Synthesis and degradation of ketone bodies: 1, 2
- 1,3-propanediol biosynthesis (engineered): 1, 1
- Lipoic acid metabolism: 1, 1
- succinoglycan biosynthesis: 1, 2
- Phenylalanine, tyrosine and tryptophan biosynthesis: 1, 1
- Flavone and flavonol biosynthesis: 1, 1
- rubber biosynthesis: 1, 1
- Nitrogen metabolism: 1, 1
- sophoraflavanone G biosynthesis: 1, 1
- heterolactic fermentation: 1, 1
- ATP biosynthesis: 1, 4
- Citrate cycle (TCA cycle): 1, 1
- Lipopolysaccharide biosynthesis: 1, 1
- superpathway of methylglyoxal degradation: 1, 4
- aerobic respiration I (cytochrome c): 1, 1
- dibenzothiophene desulfurization: 1, 1
- lactose degradation II: 1, 2
- Toluene degradation: 1, 1
- Cyanoamino acid metabolism: 1, 1
- Metabolism of xenobiotics by cytochrome P450: 1, 4
- L-lysine biosynthesis V: 1, 1
- Sesquiterpenoid and triterpenoid biosynthesis: 1, 1
- Styrene degradation: 1, 1
- C5-Branched dibasic acid metabolism: 1, 1
- Tyrosine metabolism: 1, 4
- sedoheptulose bisphosphate bypass: 1, 2
- pentose phosphate pathway (oxidative branch) I: 1, 1
- 2'-deoxymugineic acid phytosiderophore biosynthesis: 1, 1
- superpathway of pentose and pentitol degradation: 1, 1
- poly(ribitol phosphate) wall teichoic acid biosynthesis I (B. subtilis): 1, 0
- enterobacterial common antigen biosynthesis: 1, 0
- Valine, leucine and isoleucine biosynthesis: 1, 0
- L-isoleucine degradation I: 1, 0

Biomass reaction GramPositiveBiomass auto biomass: 41.2914 ATP + 0.00793966 NAD + 0.00793966 NADP + 0.00793966 CoA + 0.00793966 FAD + 0.00793966 Pyridoxal phosphate + 0.00793966 S-Adenosyl-L-methionine + 0.261005 L-Glutamate + 0.00793966 Heme + 0.00793966 Mn2+ + 0.409331 Glycine + 0.00793966 Zn2+ + 0.267561 L-Alanine + 0.0424026 GTP + 0.323695 L-Lysine + 0.148326 L-Aspartate + 0.00793966 GSH + 0.00793966 Sulfate + 0.193398 L-Arginine + 0.0261242 CTP + 0.261005 L-Glutamine + 0.216753 L-Serine + 0.00793966 TPP + 0.00793966 Cu2+ + 0.113498 L-Methionine + 0.0282247 UTP + 0.00793966 Ca2+ + 0.0544956 L-Tryptophan + 0.176189 L-Phenylalanine + 41.257 H+ + 0.11104 L-Tyrosine + 0.056954 L-Cysteine + 0.00793966 Tetrahydrofolate + 0.00793966 Cl- + 0.34746 L-Leucine + 0.0165452 dATP + 0.00793966 Putrescine + 0.0819482 L-Histidine + 0.161028 L-Proline + 0.148326 L-Asparagine + 0.00793966 Co2+ + 0.307716 L-Valine + 0.186842 L-Threonine + 0.00793966 Calomide + 0.00793966 10-Formyltetrahydrofolate + 0.00793966 K+ + 0.00793966 Riboflavin + 0.0103314 dGTP + 0.00793966 Mg + 0.00793966 Spermidine + 0.270429 L-Isoleucine + 0.00793966 5-Methyltetrahydrofolate + 0.0103314 dCTP + 0.0165452 TTP + 0.00793966 Siroheme + 0.00180606 Bactoprenyl diphosphate + 0.00793966 Fe2+ + 0.00793966 fe3 + 0.00180606 tcam + 0.00793966 ACP + 0.00793966 2-Demethylmenaquinone 8 + 0.00793966 Menaquinone 8 + 0.00858713 phosphatidylethanolamine dioctadecanoyl + 0.00858713 Phosphatidylglycerol dioctadecanoyl + 0.00793966 Ubiquinone-8 + 0.00180606 Peptidoglycan polymer (n subunits) + 0.00180606 glycerol teichoic acid (n=45), linked, unsubstituted + 0.00180606 glycerol teichoic acid (n=45), linked, D-ala substituted + 0.00180606 glycerol teichoic acid (n=45), linked, glucose substituted + 0.00858713 Diisoheptadecanoylphosphatidylethanolamine + 0.00858713 Dianteisoheptadecanoylphosphatidylethanolamine + 0.00858713 Diisoheptadecanoylphosphatidylglycerol + 0.00858713 Dianteisoheptadecanoylphosphatidylglycerol + 0.00180606 Stearoyllipoteichoic acid (n=24), linked, unsubstituted + 0.00180606 Isoheptadecanoyllipoteichoic acid (n=24), linked, unsubstituted + 0.00180606 Anteisoheptadecanoyllipoteichoic acid (n=24), linked, unsubstituted + 0.00180606 Stearoyllipoteichoic acid (n=24), linked, glucose substituted + 0.00180606 Isoheptadecanoyllipoteichoic acid (n=24), linked, glucose substituted + 0.00180606 Anteisoheptadecanoyllipoteichoic acid (n=24), linked, glucose substituted + 0.00180606 Stearoyllipoteichoic acid (n=24), linked, N-acetyl-D-glucosamine + 0.00180606 Isoheptadecanoyllipoteichoic acid (n=24), linked, N-acetyl-D-glucosamine + 0.00180606 Anteisoheptadecanoyllipoteichoic acid (n=24), linked, N-acetyl-D-glucosamine + 0.00180606 Stearoyllipoteichoic acid (n=24), linked, D-alanine substituted + 0.00180606 Isoheptadecanoyllipoteichoic acid (n=24), linked, D-alanine substituted + 0.00180606 Anteisoheptadecanoyllipoteichoic acid (n=24), linked, D-alanine substituted + 0.00858713 Stearoylcardiolipin (B. subtilis) + 0.00858713 Isoheptadecanoylcardiolipin (B. subtilis) + 0.00858713 Anteisoheptadecanoylcardiolipin (B. subtilis) + Protein biosynthesis + DNA replication + RNA transcription => 45.354 H2O + 41.257 ADP + 41.2491 Phosphate + 0.184899 PPi + 0.00793966 Dimethylbenzimidazole + 0.00793966 Cobinamide + Biomass + 0.00793966 apo-ACP + 0.00722423 Peptidoglycan polymer (n-1 subunits)